Glycerolipid metabolism in Bordetella holmesii ATCC 51541
Subsystem of KBase model GCF_000612485.1, a genome-scale metabolic model of Bordetella holmesii ATCC 51541. It holds 3 reactions and 6 genes.
The model file names no subsystems; reactions are grouped by the subsystem or pathway that their identifiers have in BiGG, VMH, KEGG or MetaCyc, so a group may be only a fragment of its pathway.

reaction | equation | compartment | EC | gene rule | PMID
ATP:glycerol 3-phosphotransferase | ATP + Glycerol <=> ADP + H+ + Glycerol-3-phosphate | cytosol | 2.7.1.30 | D560_RS08675 | -
Glycerol:NAD+ oxidoreductase | NAD + Glycerol <=> NADH + H+ + D-Glyceraldehyde | cytosol | 1.1.1.-, 1.1.1.1, 1.1.1.21 | D560_RS17860 and D560_RS01585 and D560_RS01685 and D560_RS17245 | -
D-Glyceraldehyde:NAD+ oxidoreductase | H2O + NAD + D-Glyceraldehyde => NADH + 2 H+ + Glycerate | cytosol | 1.2.1.3 | D560_RS06075 | -

Genes: D560_RS08675, D560_RS17860, D560_RS01585, D560_RS01685, D560_RS17245, D560_RS06075